pentose phosphate pathway (non-oxidative branch) in an organism or community that the file does not name
Subsystem of GCA_014131695.1 (dienerlab/2026_strain_course), a genome-scale metabolic model of an organism or community that the file does not name. It holds 14 reactions and 3 genes.

- L-ribulose-5-phosphate <=> L-Xylulose 5-phosphate in the cytosol. Ribulose Phosphate 3 Epimerase (EC 5.1.3.1), no gene assigned.
- ribose-5-phosphate <=> D-Ribulose5-phosphate in the cytosol. D-ribose-5-phosphate aldose-ketose-isomerase (EC 5.3.1.6), no gene assigned.
- D-Ribulose5-phosphate <=> D-Xylulose5-phosphate in the cytosol. D-Ribulose-5-phosphate 3-epimerase (EC 5.1.3.1), no gene assigned.
- D-fructose-6-phosphate + Glyceraldehyde3-phosphate <=> D-Xylulose5-phosphate + D-Erythrose4-phosphate in the cytosol. D-Fructose 6-phosphate:D-glyceraldehyde-3-phosphate glycolaldehyde transferase (EC 2.2.1.1), encoded by CP036346_1_1559 or CP036346_1_551.
- Glyceraldehyde3-phosphate + Sedoheptulose7-phosphate <=> ribose-5-phosphate + D-Xylulose5-phosphate in the cytosol. Sedoheptulose-7-phosphate:D-glyceraldehyde-3-phosphate glycolaldehyde transferase (EC 2.2.1.1), encoded by CP036346_1_1559 or CP036346_1_551.
- ribose-5-phosphate + Aminofructose 6-phosphate <=> Sedoheptulose7-phosphate + Iminoerythrose 4-phosphate in the cytosol. sedoheptulose-7-phosphate:D-glyceraldehyde-3-phosphate glycolaldehydetransferase (EC 2.2.1.1), encoded by CP036346_1_1559 or CP036346_1_551.
- Glyceraldehyde3-phosphate + Sedoheptulose7-phosphate <=> D-fructose-6-phosphate + D-Erythrose4-phosphate in the cytosol. sedoheptulose-7-phosphate:D-glyceraldehyde-3-phosphate glyceronetransferase (EC 2.2.1.2), encoded by CP036346_1_550.
- Glyceraldehyde3-phosphate + 6-O-phosphonato-beta-D-fructofuranose <=> D-Xylulose5-phosphate + D-Erythrose4-phosphate in the cytosol. beta-D-Fructose 6-phosphate:D-glyceraldehyde-3-phosphate glycolaldehyde transferase (EC 2.2.1.1), encoded by CP036346_1_1559 or CP036346_1_551.
- TPP + D-Xylulose5-phosphate <=> Glyceraldehyde3-phosphate + 2-(1,2-Dihydroxyethyl)-TPP in the cytosol. D-xylulose-5-phosphate:thiamin diphosphate glycolaldehydetransferase (EC 2.2.1.1), encoded by CP036346_1_1559 or CP036346_1_551.
- Glyceraldehyde3-phosphate + Sedoheptulose7-phosphate <=> D-Xylulose5-phosphate + alpha-D-Ribose 5-phosphate in the cytosol. Sedoheptulose-7-phosphate:D-glyceraldehyde-3-phosphate glycolaldehyde transferase (EC 2.2.1.1), encoded by CP036346_1_1559 or CP036346_1_551.
- alpha-D-Ribose 5-phosphate <=> D-Ribulose5-phosphate in the cytosol. D-ribose-5-phosphate aldose-ketose-isomerase (EC 5.3.1.6), no gene assigned.
- Aminofructose 6-phosphate + alpha-D-Ribose 5-phosphate <=> Sedoheptulose7-phosphate + Iminoerythrose 4-phosphate in the cytosol. sedoheptulose-7-phosphate:D-glyceraldehyde-3-phosphate glycolaldehydetransferase (EC 2.2.1.1), encoded by CP036346_1_1559 or CP036346_1_551.
- TPP + Sedoheptulose7-phosphate <=> ribose-5-phosphate + 2-(1,2-Dihydroxyethyl)-TPP in the cytosol. D-Sedoheptulose-7-phosphate:thiamin diphosphate glycolaldehydetransferase (EC 2.2.1.1), encoded by CP036346_1_1559 or CP036346_1_551.
- TPP + Sedoheptulose7-phosphate <=> 2-(1,2-Dihydroxyethyl)-TPP + alpha-D-Ribose 5-phosphate in the cytosol. D-Sedoheptulose-7-phosphate:thiamin diphosphate glycolaldehydetransferase (EC 2.2.1.1), encoded by CP036346_1_1559 or CP036346_1_551.